AGORA2 Clostridioides mangenotii TR: Tryptophan metabolism
Organism: Clostridioides mangenotii TR
3 reactions and 2 genes.

- 2 Acetyl-CoA ⇌ Acetoacetyl-CoA + CoA in the cytosol. Acetyl Coenzyme A C-Acetyltransferase (EC 2.3.1.9), encoded by T473_RS0110810 or T473_RS0110810.
- H2O + 3-hydroxy-L-kynurenine → 3-hydroxyanthranilate + L-alanine in the cytosol. 3-Hydroxy-L-Kynurenine Hydrolase (EC 3.7.1.3), encoded by T473_RS0104305.
- H2O + L-tryptophan → Indole + Ammonium + Pyruvate in the cytosol. Tryptophanase (L-tryptophan) irreversible, no gene assigned.